A KEGG organism pathway
Organism: Gossypium hirsutum (upland cotton) (Eukaryotes > Plants > Eudicots > Mallow family) (part 2 of 7)
Projected from a reference pathway through KEGG orthologs, so not all of it need apply to this organism.

Reaction sequence 8:
Step 5: N-(5'-Phospho-D-1'-ribulosylformimino)-5-amino-1-(5''-phospho-D-ribosyl)-4-imidazolecarboxamide <=> D-erythro-1-(Imidazol-4-yl)glycerol 3-phosphate. N-(5'-Phospho-D-1'-ribulosylformimino)-5-amino-1-(5''-phospho-D-ribosyl)-4-imidazolecarboxamide + L-Glutamine <=> D-erythro-1-(Imidazol-4-yl)glycerol 3-phosphate + 1-(5'-Phosphoribosyl)-5-amino-4-imidazolecarboxamide + L-Glutamate (R04558, EC 4.3.2.10). Catalysed by imidazole glycerol-phosphate synthase: 107911782, 107924335.
Step 6: D-erythro-1-(Imidazol-4-yl)glycerol 3-phosphate <=> 3-(Imidazol-4-yl)-2-oxopropyl phosphate. D-erythro-1-(Imidazol-4-yl)glycerol 3-phosphate <=> 3-(Imidazol-4-yl)-2-oxopropyl phosphate + H2O (R03457, EC 4.2.1.19). Catalysed by imidazoleglycerol-phosphate dehydratase: 107928419, 121221026.
Step 7: 3-(Imidazol-4-yl)-2-oxopropyl phosphate <=> L-Histidinol phosphate. L-Histidinol phosphate + 2-Oxoglutarate <=> 3-(Imidazol-4-yl)-2-oxopropyl phosphate + L-Glutamate (R03243, EC 2.6.1.9). Catalysed by histidinol-phosphate aminotransferase: 107889370, 107891369.
Step 8: L-Histidinol phosphate <=> L-Histidinol. L-Histidinol phosphate + H2O <=> L-Histidinol + Orthophosphate (R03013, EC 3.1.3.15). Catalysed by inositol-phosphate phosphatase / L-galactose 1-phosphate phosphatase / histidinol-phosphatase: 107908803, 107927829.
Step 9: L-Histidinol <=> L-Histidinal. L-Histidinol + NAD+ <=> L-Histidinal + NADH + H+ (R03012, EC 1.1.1.23). Catalysed by histidinol dehydrogenase: 107895145, 107897037.
Step 10: L-Histidinal <=> L-Histidine. L-Histidinal + H2O + NAD+ <=> L-Histidine + NADH + H+ (R01163, EC 1.1.1.23). Catalysed by histidinol dehydrogenase: 107895145, 107897037.

Reaction sequence 9:
Step 1: L-Glutamate <=> L-Glutamyl-tRNA(Glu). tRNA(Glu) + L-Glutamate + ATP <=> L-Glutamyl-tRNA(Glu) + Diphosphate + AMP (R05578, EC 6.1.1.17). Catalysed by glutamyl-tRNA synthetase: 107900975, 107915745, 107927580, 107928970, 121229686.
Step 2: L-Glutamyl-tRNA(Glu) <=> (S)-4-Amino-5-oxopentanoate. L-Glutamyl-tRNA(Glu) + NADPH + H+ <=> (S)-4-Amino-5-oxopentanoate + tRNA(Glu) + NADP+ (R04109, EC 1.2.1.70). Catalysed by glutamyl-tRNA reductase: 107905198, 107917935, 107922393, 107957857.
Step 3: (S)-4-Amino-5-oxopentanoate <=> 5-Aminolevulinate. 5-Aminolevulinate <=> (S)-4-Amino-5-oxopentanoate (R02272, EC 5.4.3.8). Catalysed by glutamate-1-semialdehyde 2,1-aminomutase: 107886228, 107926284, 107949601, 107953580, 121215506.
Step 4: 5-Aminolevulinate <=> Porphobilinogen. 2 5-Aminolevulinate <=> Porphobilinogen + 2 H2O (R00036, EC 4.2.1.24). Catalysed by porphobilinogen synthase: 107905017, 107924253.
Step 5: Porphobilinogen <=> Hydroxymethylbilane. 4 Porphobilinogen + H2O <=> Hydroxymethylbilane + 4 Ammonia (R00084, EC 2.5.1.61). Catalysed by hydroxymethylbilane synthase: 107886892, 107898868, 107909031.
Step 6: Hydroxymethylbilane <=> Uroporphyrinogen III. Hydroxymethylbilane <=> Uroporphyrinogen III + H2O (R03165, EC 4.2.1.75). Catalysed by uroporphyrinogen-III synthase: 107940688, 107958097.
Step 7: Uroporphyrinogen III <=> Coproporphyrinogen III. Uroporphyrinogen III <=> Coproporphyrinogen III + 4 CO2 (R03197, EC 4.1.1.37). Catalysed by uroporphyrinogen decarboxylase: 107897251, 107898607, 107904438, 107904738, 107918050.
Step 8: Coproporphyrinogen III <=> Protoporphyrinogen IX. Coproporphyrinogen III + Oxygen <=> Protoporphyrinogen IX + 2 CO2 + 2 H2O (R03220, EC 1.3.3.3). Catalysed by coproporphyrinogen III oxidase: 107897850, 107912651, 107915439, 107950258, 107955637.
Step 9: Protoporphyrinogen IX <=> Protoporphyrin. Protoporphyrinogen IX + 3 Oxygen <=> Protoporphyrin + 3 Hydrogen peroxide (R03222, EC 1.3.3.4). Catalysed by protoporphyrinogen/coproporphyrinogen III oxidase: 107899705, 107912235, 107924477, 107957004.
Step 10: Protoporphyrin <=> Heme. Protoporphyrin + Fe2+ <=> Heme + 2 H+ (R00310, EC 4.98.1.1). Catalysed by protoporphyrin/coproporphyrin ferrochelatase: 107890717, 107902821, 107910123, 107913582, 107932864, 107937658, 107941132, 107956281, 121204799.

Reaction sequence 10 (genes listed for only part of it):
Step 1: Chorismate <=> Isochorismate (R01717, EC 5.4.4.2). Catalysed by menaquinone-specific isochorismate synthase: 107939846, 107946496, 107948481, 121216750; isochorismate synthase / 2-succinyl-5-enolpyruvyl-6-hydroxy-3-cyclohexene-1-carboxylate synthase / 2-succinyl-6-hydroxy-2,4-cyclohexadiene-1-carboxylate synthase / o-succinylbenzoate synthase: 107887399, 107936532.
Step 2: Isochorismate <=> 2-Succinyl-5-enolpyruvyl-6-hydroxy-3-cyclohexene-1-carboxylate. Isochorismate + 2-Oxoglutarate <=> 2-Succinyl-5-enolpyruvyl-6-hydroxy-3-cyclohexene-1-carboxylate + CO2 (R08165, EC 2.2.1.9). Catalysed by isochorismate synthase / 2-succinyl-5-enolpyruvyl-6-hydroxy-3-cyclohexene-1-carboxylate synthase / 2-succinyl-6-hydroxy-2,4-cyclohexadiene-1-carboxylate synthase / o-succinylbenzoate synthase: 107887399, 107936532.
Step 3: 2-Succinyl-5-enolpyruvyl-6-hydroxy-3-cyclohexene-1-carboxylate <=> (1R,6R)-6-Hydroxy-2-succinylcyclohexa-2,4-diene-1-carboxylate. 2-Succinyl-5-enolpyruvyl-6-hydroxy-3-cyclohexene-1-carboxylate <=> (1R,6R)-6-Hydroxy-2-succinylcyclohexa-2,4-diene-1-carboxylate + Pyruvate (R08166, EC 4.2.99.20). Catalysed by isochorismate synthase / 2-succinyl-5-enolpyruvyl-6-hydroxy-3-cyclohexene-1-carboxylate synthase / 2-succinyl-6-hydroxy-2,4-cyclohexadiene-1-carboxylate synthase / o-succinylbenzoate synthase: 107887399, 107936532.
Step 4: (1R,6R)-6-Hydroxy-2-succinylcyclohexa-2,4-diene-1-carboxylate <=> 2-Succinylbenzoate. 2-Succinylbenzoate + H2O <=> (1R,6R)-6-Hydroxy-2-succinylcyclohexa-2,4-diene-1-carboxylate (R04031, EC 4.2.1.113). Catalysed by isochorismate synthase / 2-succinyl-5-enolpyruvyl-6-hydroxy-3-cyclohexene-1-carboxylate synthase / 2-succinyl-6-hydroxy-2,4-cyclohexadiene-1-carboxylate synthase / o-succinylbenzoate synthase: 107887399, 107936532.
Step 5: 2-Succinylbenzoate <=> 2-Succinylbenzoyl-CoA. ATP + 2-Succinylbenzoate + CoA <=> AMP + Diphosphate + 2-Succinylbenzoyl-CoA (R04030, EC 6.2.1.26). Catalysed by o-succinylbenzoate---CoA ligase: 107906319, 107958511.
Step 6: 2-Succinylbenzoyl-CoA <=> 1,4-Dihydroxy-2-naphthoyl-CoA. 2-Succinylbenzoyl-CoA <=> 1,4-Dihydroxy-2-naphthoyl-CoA + H2O (R07263, EC 4.1.3.36). Catalysed by naphthoate synthase: 107886593, 107909677.
Step 7: 1,4-Dihydroxy-2-naphthoyl-CoA <=> 1,4-Dihydroxy-2-naphthoate. 1,4-Dihydroxy-2-naphthoyl-CoA + H2O <=> 1,4-Dihydroxy-2-naphthoate + CoA (R07262, EC 3.1.2.28). Catalysed by 1,4-dihydroxy-2-naphthoyl-CoA hydrolase: 107910507, 107951560.
Step 8: 1,4-Dihydroxy-2-naphthoate => 2-Carboxy-1,4-naphthoquinone. Reaction R12254. No gene is listed for this step.
Step 9: 2-Carboxy-1,4-naphthoquinone + Phytyl diphosphate <=> 2-Phytyl-1,4-naphthoquinone. Phytyl diphosphate + 2-Carboxy-1,4-naphthoquinone <=> 2-Phytyl-1,4-naphthoquinone + Diphosphate + CO2 (R12255, EC 2.5.1.130). Catalysed by 2-carboxy-1,4-naphthoquinone phytyltransferase: 107887436, 107908946.
Step 10: 2-Phytyl-1,4-naphthoquinone <=> Demethylphylloquinol. 2-Phytyl-1,4-naphthoquinone + NADPH + H+ <=> Demethylphylloquinol + NADP+ (R11061, EC 1.6.5.12). Catalysed by demethylphylloquinone reductase: 107930822, 107931253.
Step 11: Demethylphylloquinol <=> Phylloquinol. Demethylphylloquinol + S-Adenosyl-L-methionine <=> Phylloquinol + S-Adenosyl-L-homocysteine (R04994, EC 2.1.1.329). Catalysed by demethylphylloquinol methyltransferase: 107917047, 107921369.

Reaction sequence 11:
Step 1: GTP <=> 2,5-Diamino-6-(5-phospho-D-ribosylamino)pyrimidin-4(3H)-one. GTP + 4 H2O <=> Formate + 2,5-Diamino-6-(5-phospho-D-ribosylamino)pyrimidin-4(3H)-one + 2 Orthophosphate (R00425, EC 3.5.4.25). Catalysed by 3,4-dihydroxy 2-butanone 4-phosphate synthase / GTP cyclohydrolase II: 107887532, 107898789, 107908940, 107949144, 107950290, 121221463.
Step 2: 2,5-Diamino-6-(5-phospho-D-ribosylamino)pyrimidin-4(3H)-one <=> 5-Amino-6-(5'-phosphoribosylamino)uracil. 2,5-Diamino-6-(5-phospho-D-ribosylamino)pyrimidin-4(3H)-one + H2O <=> 5-Amino-6-(5'-phosphoribosylamino)uracil + Ammonia (R03459, EC 3.5.4.26). Catalysed by diaminohydroxyphosphoribosylaminopyrimidine deaminase / 5-amino-6-(5-phosphoribosylamino)uracil reductase: 107909100, 107922026, 107928372, 107930493.
Step 3: 5-Amino-6-(5'-phosphoribosylamino)uracil <=> 5-Amino-6-(5'-phospho-D-ribitylamino)uracil. 5-Amino-6-(5'-phospho-D-ribitylamino)uracil + NADP+ <=> 5-Amino-6-(5'-phosphoribosylamino)uracil + NADPH + H+ (R03458, EC 1.1.1.193). Catalysed by diaminohydroxyphosphoribosylaminopyrimidine deaminase / 5-amino-6-(5-phosphoribosylamino)uracil reductase: 107909100, 107922026, 107928372, 107930493.
Step 4: 5-Amino-6-(5'-phospho-D-ribitylamino)uracil <=> 5-Amino-6-(1-D-ribitylamino)uracil. 5-Amino-6-(5'-phospho-D-ribitylamino)uracil + H2O <=> 5-Amino-6-(1-D-ribitylamino)uracil + Orthophosphate (R07280, EC 3.1.3.104). Catalysed by FMN hydrolase / 5-amino-6-(5-phospho-D-ribitylamino)uracil phosphatase: 107924837, 107950577; 5-amino-6-(5-phospho-D-ribitylamino)uracil phosphatase: 107920623, 107922580, 107929305, 107963776.
Step 5: New starting compound: D-Ribulose 5-phosphate <=> L-3,4-Dihydroxybutan-2-one 4-phosphate. D-Ribulose 5-phosphate <=> L-3,4-Dihydroxybutan-2-one 4-phosphate + Formate (R07281, EC 4.1.99.12). Catalysed by 3,4-dihydroxy 2-butanone 4-phosphate synthase / GTP cyclohydrolase II: 107887532, 107898789, 107908940, 107949144, 107950290, 121221463.
Step 6: 5-Amino-6-(1-D-ribitylamino)uracil + L-3,4-Dihydroxybutan-2-one 4-phosphate <=> 6,7-Dimethyl-8-(D-ribityl)lumazine. 5-Amino-6-(1-D-ribitylamino)uracil + L-3,4-Dihydroxybutan-2-one 4-phosphate <=> 6,7-Dimethyl-8-(D-ribityl)lumazine + 2 H2O + Orthophosphate (R04457, EC 2.5.1.78). Catalysed by 6,7-dimethyl-8-ribityllumazine synthase: 107898667, 107904594, 107923260, 107933330.
Step 7: 6,7-Dimethyl-8-(D-ribityl)lumazine <=> Riboflavin. 2 6,7-Dimethyl-8-(D-ribityl)lumazine <=> Riboflavin + 5-Amino-6-(1-D-ribitylamino)uracil (R00066, EC 2.5.1.9). Catalysed by riboflavin synthase: 107889498, 107891252.
Step 8: Riboflavin <=> FMN. ATP + Riboflavin <=> ADP + FMN (R00549, EC 2.7.1.26). Catalysed by riboflavin kinase / FMN hydrolase: 107922729, 107938209.
Step 9: FMN <=> FAD. ATP + FMN <=> Diphosphate + FAD (R00161, EC 2.7.7.2). Catalysed by FAD synthetase: 107898875, 107949010.

Reaction sequence 12:
Step 1: D-Glyceraldehyde 3-phosphate + Pyruvate <=> 1-Deoxy-D-xylulose 5-phosphate. Pyruvate + D-Glyceraldehyde 3-phosphate <=> 1-Deoxy-D-xylulose 5-phosphate + CO2 (R05636, EC 2.2.1.7). Catalysed by 1-deoxy-D-xylulose-5-phosphate synthase: 107897631, 107907177, 107916127, 107918523, 107918891, 107926137, 107926260, 107926261, 107942694, 107945427, 107962064.
Step 2: 1-Deoxy-D-xylulose 5-phosphate <=> 2-C-Methyl-D-erythritol 4-phosphate. 2-C-Methyl-D-erythritol 4-phosphate + NADP+ <=> 1-Deoxy-D-xylulose 5-phosphate + NADPH + H+ (R05688, EC 1.1.1.267). Catalysed by 1-deoxy-D-xylulose-5-phosphate reductoisomerase: 107890888, 107922972, 107933661.
Step 3: 2-C-Methyl-D-erythritol 4-phosphate <=> 4-(Cytidine 5'-diphospho)-2-C-methyl-D-erythritol. 2-C-Methyl-D-erythritol 4-phosphate + CTP <=> 4-(Cytidine 5'-diphospho)-2-C-methyl-D-erythritol + Diphosphate (R05633, EC 2.7.7.60). Catalysed by 2-C-methyl-D-erythritol 4-phosphate cytidylyltransferase: 107901766, 121203055.
Step 4: 4-(Cytidine 5'-diphospho)-2-C-methyl-D-erythritol <=> 2-Phospho-4-(cytidine 5'-diphospho)-2-C-methyl-D-erythritol. 4-(Cytidine 5'-diphospho)-2-C-methyl-D-erythritol + ATP <=> 2-Phospho-4-(cytidine 5'-diphospho)-2-C-methyl-D-erythritol + ADP (R05634, EC 2.7.1.148). Catalysed by 4-diphosphocytidyl-2-C-methyl-D-erythritol kinase: 107953242, 107954336.
Step 5: 2-Phospho-4-(cytidine 5'-diphospho)-2-C-methyl-D-erythritol <=> 2-C-Methyl-D-erythritol 2,4-cyclodiphosphate. 2-Phospho-4-(cytidine 5'-diphospho)-2-C-methyl-D-erythritol <=> 2-C-Methyl-D-erythritol 2,4-cyclodiphosphate + CMP (R05637, EC 4.6.1.12). Catalysed by 2-C-methyl-D-erythritol 2,4-cyclodiphosphate synthase: 107947499, 107949505, 107952123, 121203530.
Step 6: 2-C-Methyl-D-erythritol 2,4-cyclodiphosphate <=> 1-Hydroxy-2-methyl-2-butenyl 4-diphosphate. 2-C-Methyl-D-erythritol 2,4-cyclodiphosphate + 2 Reduced ferredoxin <=> 1-Hydroxy-2-methyl-2-butenyl 4-diphosphate + H2O + 2 Oxidized ferredoxin (R08689, EC 1.17.7.1). Catalysed by (E)-4-hydroxy-3-methylbut-2-enyl-diphosphate synthase: 107962783, 121219946. Alternatively: 1-Hydroxy-2-methyl-2-butenyl 4-diphosphate + H2O + Oxidized flavodoxin <=> 2-C-Methyl-D-erythritol 2,4-cyclodiphosphate + Reduced flavodoxin (R10859, EC 1.17.7.3). Catalysed by (E)-4-hydroxy-3-methylbut-2-enyl-diphosphate synthase: 107962783, 121219946.
Step 7: 1-Hydroxy-2-methyl-2-butenyl 4-diphosphate <=> Isopentenyl diphosphate. 1-Hydroxy-2-methyl-2-butenyl 4-diphosphate + 2 Reduced ferredoxin + 2 H+ <=> Isopentenyl diphosphate + 2 Oxidized ferredoxin + H2O (R05884, EC 1.17.7.4). Catalysed by 4-hydroxy-3-methylbut-2-en-1-yl diphosphate reductase: 107886975, 107894193, 107947395, 121202848, 121214829, 121225701.
Step 8: Isopentenyl diphosphate <=> Dimethylallyl diphosphate (R01123, EC 5.3.3.2). Catalysed by isopentenyl-diphosphate Delta-isomerase: 107909098, 107928371.

Reaction sequence 13:
Step 1: L-Aspartate <=> 4-Phospho-L-aspartate. ATP + L-Aspartate <=> ADP + 4-Phospho-L-aspartate (R00480, EC 2.7.2.4). Catalysed by aspartate kinase: 107912377, 107924660, 107934909, 107935849; bifunctional aspartokinase / homoserine dehydrogenase 1: 107909137, 107928365.
Step 2: 4-Phospho-L-aspartate <=> L-Aspartate 4-semialdehyde. L-Aspartate 4-semialdehyde + Orthophosphate + NADP+ <=> 4-Phospho-L-aspartate + NADPH + H+ (R02291, EC 1.2.1.11). Catalysed by aspartate-semialdehyde dehydrogenase: 107913502, 107920710, 107938728.
Step 3: L-Aspartate 4-semialdehyde <=> (2S,4S)-4-Hydroxy-2,3,4,5-tetrahydrodipicolinate. L-Aspartate 4-semialdehyde + Pyruvate <=> (2S,4S)-4-Hydroxy-2,3,4,5-tetrahydrodipicolinate + H2O (R10147, EC 4.3.3.7). Catalysed by 4-hydroxy-tetrahydrodipicolinate synthase: 107900865, 107945622, 121204469, 121210886.
Step 4: (2S,4S)-4-Hydroxy-2,3,4,5-tetrahydrodipicolinate <=> 2,3,4,5-Tetrahydrodipicolinate. 2,3,4,5-Tetrahydrodipicolinate + NAD+ + H2O <=> (2S,4S)-4-Hydroxy-2,3,4,5-tetrahydrodipicolinate + NADH + H+ (R04198, EC 1.17.1.8). Catalysed by 4-hydroxy-tetrahydrodipicolinate reductase: 107954798, 107955285, 107962686, 107963304, 121203095. Alternatively: 2,3,4,5-Tetrahydrodipicolinate + NADP+ + H2O <=> (2S,4S)-4-Hydroxy-2,3,4,5-tetrahydrodipicolinate + NADPH + H+ (R04199, EC 1.17.1.8). Catalysed by 4-hydroxy-tetrahydrodipicolinate reductase: 107954798, 107955285, 107962686, 107963304, 121203095.
Step 5: 2,3,4,5-Tetrahydrodipicolinate <=> LL-2,6-Diaminoheptanedioate. LL-2,6-Diaminoheptanedioate + 2-Oxoglutarate <=> 2,3,4,5-Tetrahydrodipicolinate + L-Glutamate + H2O (R07613, EC 2.6.1.83). Catalysed by LL-diaminopimelate aminotransferase: 107899574, 107908578, 107938864, 107957920, 121217841.
Step 6: LL-2,6-Diaminoheptanedioate <=> meso-2,6-Diaminoheptanedioate (R02735, EC 5.1.1.7). Catalysed by diaminopimelate epimerase: 107899279, 107948874.
Step 7: meso-2,6-Diaminoheptanedioate <=> L-Lysine. meso-2,6-Diaminoheptanedioate <=> L-Lysine + CO2 (R00451, EC 4.1.1.20). Catalysed by diaminopimelate decarboxylase: 107920343, 107942432, 107945027.

Reaction sequence 14:
Step 1: D-Fructose 6-phosphate <=> D-Mannose 6-phosphate. D-Mannose 6-phosphate <=> D-Fructose 6-phosphate (R00772, EC 5.3.1.8). Catalysed by mannose-6-phosphate isomerase: 107912733, 107916682, 107935810, 121224659.
Step 2: D-Mannose 6-phosphate <=> D-Mannose 1-phosphate (R01818, EC 5.4.2.8). Catalysed by phosphomannomutase: 107900900, 107929190, 107934308, 107945654.
Step 3: D-Mannose 1-phosphate <=> GDP-mannose. GTP + D-Mannose 1-phosphate <=> Diphosphate + GDP-mannose (R00885, EC 2.7.7.13). Catalysed by mannose-1-phosphate guanylyltransferase: 107899333, 107926700, 107948916, 107953544, 107955565, 107958596, 121207808, 121222620.
Step 4: GDP-mannose <=> GDP-L-galactose (R00889, EC 5.1.3.18). Catalysed by GDP-D-mannose 3', 5'-epimerase: 107894853, 107899156, 107936906, 121212442.
Step 5: GDP-L-galactose <=> beta-L-Galactose 1-phosphate. GDP-L-galactose + D-Mannose 1-phosphate <=> beta-L-Galactose 1-phosphate + GDP-mannose (R07678, EC 2.7.7.69). Catalysed by GDP-L-galactose phosphorylase: 107903465, 107917812, 107919728, 107921993, 107932761, 121225101.
Step 6: beta-L-Galactose 1-phosphate <=> L-Galactose. beta-L-Galactose 1-phosphate + H2O <=> L-Galactose + Orthophosphate (R07674, EC 3.1.3.93). Catalysed by inositol-phosphate phosphatase / L-galactose 1-phosphate phosphatase: 107905686, 107925171, 107930396; inositol-phosphate phosphatase / L-galactose 1-phosphate phosphatase / histidinol-phosphatase: 107908803, 107927829.
Step 7: L-Galactose <=> L-Galactono-1,4-lactone. L-Galactose + NAD+ <=> L-Galactono-1,4-lactone + NADH + H+ (R07675, EC 1.1.1.316). Catalysed by L-galactose dehydrogenase: 107932176, 107945119.
Step 8: L-Galactono-1,4-lactone <=> Ascorbate. L-Galactono-1,4-lactone + 2 Ferricytochrome c <=> Ascorbate + 2 Ferrocytochrome c + 2 H+ (R00640, EC 1.3.2.3). Catalysed by L-galactono-1,4-lactone dehydrogenase: 107925893, 107942591.

Reaction sequence 15:
Step 1: Geranylgeranyl diphosphate <=> ent-Copalyl diphosphate (R02068, EC 5.5.1.13). Catalysed by ent-copalyl diphosphate synthase: 107890714, 107908163, 107912438, 107923002.
Step 2: ent-Copalyl diphosphate <=> ent-Kaurene. ent-Copalyl diphosphate <=> ent-Kaurene + Diphosphate (R05092, EC 4.2.3.19). Catalysed by ent-kaurene synthase: 107916812, 107921168.
Step 3: ent-Kaurene <=> Kaur-16-en-18-ol. ent-Kaurene + [Reduced NADPH---hemoprotein reductase] + Oxygen <=> Kaur-16-en-18-ol + [Oxidized NADPH---hemoprotein reductase] + H2O (R06291, EC 1.14.14.86). Catalysed by ent-kaurene oxidase: 107935613, 121218163.
Step 4: Kaur-16-en-18-ol <=> Kaur-16-en-18-al. Kaur-16-en-18-ol + [Reduced NADPH---hemoprotein reductase] + Oxygen <=> Kaur-16-en-18-al + [Oxidized NADPH---hemoprotein reductase] + 2 H2O (R06292, EC 1.14.14.86). Catalysed by ent-kaurene oxidase: 107935613, 121218163.
Step 5: Kaur-16-en-18-al <=> Kaur-16-en-18-oic acid. Kaur-16-en-18-al + [Reduced NADPH---hemoprotein reductase] + Oxygen <=> Kaur-16-en-18-oic acid + [Oxidized NADPH---hemoprotein reductase] + H2O (R06293, EC 1.14.14.86). Catalysed by ent-kaurene oxidase: 107935613, 121218163.
Step 6: Kaur-16-en-18-oic acid <=> ent-7alpha-Hydroxykaur-16-en-19-oic acid. Kaur-16-en-18-oic acid + [Reduced NADPH---hemoprotein reductase] + Oxygen <=> ent-7alpha-Hydroxykaur-16-en-19-oic acid + [Oxidized NADPH---hemoprotein reductase] + H2O (R06294, EC 1.14.14.107). Catalysed by ent-kaurenoic acid monooxygenase: 107900560, 107918643, 107918755, 107919125, 107933259, 107933542, 107962110, 121204615.
Step 7: ent-7alpha-Hydroxykaur-16-en-19-oic acid <=> Gibberellin A12 aldehyde. ent-7alpha-Hydroxykaur-16-en-19-oic acid + [Reduced NADPH---hemoprotein reductase] + Oxygen <=> Gibberellin A12 aldehyde + [Oxidized NADPH---hemoprotein reductase] + 2 H2O (R06295, EC 1.14.14.107). Catalysed by ent-kaurenoic acid monooxygenase: 107900560, 107918643, 107918755, 107919125, 107933259, 107933542, 107962110, 121204615.
Step 8: Gibberellin A12 aldehyde <=> Gibberellin A12. Gibberellin A12 aldehyde + [Reduced NADPH---hemoprotein reductase] + Oxygen <=> Gibberellin A12 + [Oxidized NADPH---hemoprotein reductase] + H2O (R06297, EC 1.14.14.107). Catalysed by ent-kaurenoic acid monooxygenase: 107900560, 107918643, 107918755, 107919125, 107933259, 107933542, 107962110, 121204615.

Reaction sequence 16:
Step 1: Gibberellin A12 <=> Gibberellin A15 open lactone. Gibberellin A12 + 2-Oxoglutarate + Oxygen <=> Gibberellin A15 open lactone + Succinate + CO2 (R06322, EC 1.14.11.12). Catalysed by gibberellin-44 dioxygenase: 107888504, 107888749, 107890722, 107913166, 107915896, 107930190, 107931309, 107953651, 107954585, 107956442, 107956851, 121202795, 121203065.
Step 2: Gibberellin A15 open lactone <=> Gibberellin A24. Gibberellin A15 open lactone + 2-Oxoglutarate + Oxygen <=> Gibberellin A24 + Succinate + CO2 + H2O (R06323, EC 1.14.11.12). Catalysed by gibberellin-44 dioxygenase: 107888504, 107888749, 107890722, 107913166, 107915896, 107930190, 107931309, 107953651, 107954585, 107956442, 107956851, 121202795, 121203065.
Step 3: Gibberellin A24 <=> Gibberellin A9. Gibberellin A24 <=> Gibberellin A9 + CO2 (R06326, EC 1.14.11.12). Catalysed by gibberellin-44 dioxygenase: 107888504, 107888749, 107890722, 107913166, 107915896, 107930190, 107931309, 107953651, 107954585, 107956442, 107956851, 121202795, 121203065.
Step 4: Gibberellin A9 <=> Gibberellin A4. Gibberellin A9 + 2-Oxoglutarate + Oxygen <=> Gibberellin A4 + Succinate + CO2 (R06336, EC 1.14.11.15). Catalysed by gibberellin 3beta-dioxygenase: 107897230, 107909232, 107914840, 107937357, 107939172, 107956573, 121204767, 121230816.
Step 5: New starting compound: Gibberellin A53 <=> Gibberellin A44 diacid. Gibberellin A53 + 2-Oxoglutarate + Oxygen <=> Gibberellin A44 diacid + Succinate + CO2 (R05097, EC 1.14.11.12). Catalysed by gibberellin-44 dioxygenase: 107888504, 107888749, 107890722, 107913166, 107915896, 107930190, 107931309, 107953651, 107954585, 107956442, 107956851, 121202795, 121203065.
Step 6: Gibberellin A44 diacid <=> Gibberellin A19. Gibberellin A44 diacid + 2-Oxoglutarate + Oxygen <=> Gibberellin A19 + Succinate + CO2 + H2O (R03806, EC 1.14.11.12). Catalysed by gibberellin-44 dioxygenase: 107888504, 107888749, 107890722, 107913166, 107915896, 107930190, 107931309, 107953651, 107954585, 107956442, 107956851, 121202795, 121203065.
Step 7: Gibberellin A19 <=> Gibberellin A20. Gibberellin A19 + 2 2-Oxoglutarate + 2 Oxygen <=> Gibberellin A20 + 3 CO2 + 2 Succinate + H2O (R03807, EC 1.14.11.12). Catalysed by gibberellin-44 dioxygenase: 107888504, 107888749, 107890722, 107913166, 107915896, 107930190, 107931309, 107953651, 107954585, 107956442, 107956851, 121202795, 121203065.
Step 8: Gibberellin A20 <=> Gibberellin A1. Gibberellin A20 + 2-Oxoglutarate + Oxygen <=> Gibberellin A1 + Succinate + CO2 (R03009, EC 1.14.11.15). Catalysed by gibberellin 3beta-dioxygenase: 107897230, 107909232, 107914840, 107937357, 107939172, 107956573, 121204767, 121230816.

Reaction sequence 17:
Step 1: Phosphoenolpyruvate + D-Erythrose 4-phosphate <=> 2-Dehydro-3-deoxy-D-arabino-heptonate 7-phosphate. Phosphoenolpyruvate + D-Erythrose 4-phosphate + H2O <=> 2-Dehydro-3-deoxy-D-arabino-heptonate 7-phosphate + Orthophosphate (R01826, EC 2.5.1.54). Catalysed by 3-deoxy-7-phosphoheptulonate synthase: 107890635, 107896529, 107905096, 107920180, 121212403.
Step 2: 2-Dehydro-3-deoxy-D-arabino-heptonate 7-phosphate <=> 3-Dehydroquinate. 2-Dehydro-3-deoxy-D-arabino-heptonate 7-phosphate <=> 3-Dehydroquinate + Orthophosphate (R03083, EC 4.2.3.4). Catalysed by 3-dehydroquinate synthase: 107895768, 107912833, 107945797, 121211306.
Step 3: 3-Dehydroquinate <=> 3-Dehydroshikimate. 3-Dehydroquinate <=> 3-Dehydroshikimate + H2O (R03084, EC 4.2.1.10). Catalysed by 3-dehydroquinate dehydratase / shikimate dehydrogenase: 107888918, 107891874, 107895018, 107899185, 107912389, 107936270, 107948831.
Step 4: 3-Dehydroshikimate <=> Shikimate. Shikimate + NADP+ <=> 3-Dehydroshikimate + NADPH + H+ (R02413, EC 1.1.1.25). Catalysed by 3-dehydroquinate dehydratase / shikimate dehydrogenase: 107888918, 107891874, 107895018, 107899185, 107912389, 107936270, 107948831.
Step 5: Shikimate <=> Shikimate 3-phosphate. ATP + Shikimate <=> ADP + Shikimate 3-phosphate (R02412, EC 2.7.1.71). Catalysed by shikimate kinase: 107897604, 107947315, 107948413.
Step 6: Shikimate 3-phosphate <=> 5-O-(1-Carboxyvinyl)-3-phosphoshikimate. Phosphoenolpyruvate + Shikimate 3-phosphate <=> Orthophosphate + 5-O-(1-Carboxyvinyl)-3-phosphoshikimate (R03460, EC 2.5.1.19). Catalysed by 3-phosphoshikimate 1-carboxyvinyltransferase: 107945613, 107952896, 107954572, 121224104.
Step 7: 5-O-(1-Carboxyvinyl)-3-phosphoshikimate <=> Chorismate. 5-O-(1-Carboxyvinyl)-3-phosphoshikimate <=> Chorismate + Orthophosphate (R01714, EC 4.2.3.5). Catalysed by chorismate synthase: 107904083, 107957386, 121207733, 121207734, 121222541.

Reaction sequence 18 (genes listed for only part of it):
Step 1: Campesterol <=> 22alpha-Hydroxy-campesterol. Campesterol + Oxygen + [Reduced NADPH---hemoprotein reductase] <=> 22alpha-Hydroxy-campesterol + [Oxidized NADPH---hemoprotein reductase] + H2O (R07445, EC 1.14.14.178). Catalysed by steroid 22S-hydroxylase: 107896149, 107913065; steroid 22S-hydroxylase: 107912480, 107922960, 107926035, 107961481.
Step 2: 22alpha-Hydroxy-campesterol <=> (22S)-22-Hydroxycampest-4-en-3-one. 22alpha-Hydroxy-campesterol + [Reduced NADPH---hemoprotein reductase] + Oxygen <=> (22S)-22-Hydroxycampest-4-en-3-one + [Oxidized NADPH---hemoprotein reductase] + 2 H2O (R07446, EC 1.14.19.79). Catalysed by 3beta,22alpha-dihydroxysteroid 3-dehydrogenase: 107931824, 121203585, 121222638, 121230741.
Step 3: (22S)-22-Hydroxycampest-4-en-3-one <=> 22alpha-Hydroxy-5alpha-campestan-3-one. (22S)-22-Hydroxycampest-4-en-3-one + NADPH + H+ <=> 22alpha-Hydroxy-5alpha-campestan-3-one + NADP+ (R07447, EC 1.3.1.22). Catalysed by steroid 5-alpha-reductase: 107899037, 107948867.
Step 4: 22alpha-Hydroxy-5alpha-campestan-3-one <=> 3-Dehydro-6-deoxoteasterone. 22alpha-Hydroxy-5alpha-campestan-3-one + [Reduced NADPH---hemoprotein reductase] + Oxygen <=> 3-Dehydro-6-deoxoteasterone + [Oxidized NADPH---hemoprotein reductase] + H2O (R07791, EC 1.14.14.147). Catalysed by 3-epi-6-deoxocathasterone 23-monooxygenase: 107913036, 107936555, 121209822; 3-epi-6-deoxocathasterone 23-monooxygenase: 107906110, 107943285.
Step 5: 3-Dehydro-6-deoxoteasterone => 6-Deoxotyphasterol. Reaction R07473. No gene is listed for this step.
Step 6: 6-Deoxotyphasterol <=> 6-Deoxocastasterone. 6-Deoxotyphasterol + NADPH + H+ + Oxygen <=> 6-Deoxocastasterone + NADP+ + H2O (R07474, EC 1.14.-.-). Catalysed by typhasterol/6-deoxotyphasterol 2alpha-hydroxylase: 107902469, 107913875, 107913876, 107924517.
Step 7: 6-Deoxocastasterone <=> 6alpha-Hydroxycastasterone. 6-Deoxocastasterone + Oxygen + [Reduced NADPH---hemoprotein reductase] <=> 6alpha-Hydroxycastasterone + H2O + [Oxidized NADPH---hemoprotein reductase] (R07450, EC 1.14.14.179). Catalysed by brassinosteroid 6-oxygenase: 107894854, 107910165, 107919617, 107954898, 121219372, 121232120.
Step 8: 6alpha-Hydroxycastasterone <=> Castasterone. 6alpha-Hydroxycastasterone + Oxygen + [Reduced NADPH---hemoprotein reductase] <=> Castasterone + 2 H2O + [Oxidized NADPH---hemoprotein reductase] (R07451, EC 1.14.14.179). Catalysed by brassinosteroid 6-oxygenase: 107894854, 107910165, 107919617, 107954898, 121219372, 121232120.

Reaction sequence 19:
Step 1: Acetyl-CoA <=> Acetoacetyl-CoA. 2 Acetyl-CoA <=> CoA + Acetoacetyl-CoA (R00238, EC 2.3.1.16, 2.3.1.9). Catalysed by acetyl-CoA C-acetyltransferase: 107912464, 107924144, 107960146, 107963730; acetyl-CoA acyltransferase 1: 107897747, 107912592, 107915059, 107924670, 107954919, 107955230.
Step 2: Acetoacetyl-CoA + Acetyl-CoA <=> (S)-3-Hydroxy-3-methylglutaryl-CoA. (S)-3-Hydroxy-3-methylglutaryl-CoA + CoA <=> Acetyl-CoA + H2O + Acetoacetyl-CoA (R01978, EC 2.3.3.10). Catalysed by hydroxymethylglutaryl-CoA synthase: 107926921, 107929285, 107929989, 107936427, 107946991, 107963679.
Step 3: (S)-3-Hydroxy-3-methylglutaryl-CoA <=> (R)-Mevalonate. (R)-Mevalonate + CoA + 2 NADP+ <=> (S)-3-Hydroxy-3-methylglutaryl-CoA + 2 NADPH + 2 H+ (R02082, EC 1.1.1.34). Catalysed by hydroxymethylglutaryl-CoA reductase (NADPH): 107894010, 107898896, 107900974, 107908970, 107908971, 107908972, 107908973, 107920223, 107921012, 107928879, 107929696, 107939227, 107939234, 107939235, 107942380, 107949229, 121203148.
Step 4: (R)-Mevalonate <=> (R)-5-Phosphomevalonate. ATP + (R)-Mevalonate <=> ADP + (R)-5-Phosphomevalonate (R02245, EC 2.7.1.36). Catalysed by mevalonate kinase: 107930932, 121209455.
Step 5: (R)-5-Phosphomevalonate <=> (R)-5-Diphosphomevalonate. ATP + (R)-5-Phosphomevalonate <=> ADP + (R)-5-Diphosphomevalonate (R03245, EC 2.7.4.2). Catalysed by phosphomevalonate kinase: 107946659, 107946782.
Step 6: (R)-5-Diphosphomevalonate <=> Isopentenyl diphosphate. ATP + (R)-5-Diphosphomevalonate <=> ADP + Orthophosphate + Isopentenyl diphosphate + CO2 (R01121, EC 4.1.1.33). Catalysed by diphosphomevalonate decarboxylase: 107920209, 107933302.
Step 7: Isopentenyl diphosphate <=> Dimethylallyl diphosphate. Reaction R01123 (107909098, 107928371), as in step 8 of reaction sequence 12.

Reaction sequence 20:
Step 1: Chorismate <=> Anthranilate. Chorismate + Ammonia <=> Anthranilate + Pyruvate + H2O (R00985, EC 4.1.3.27). Catalysed by anthranilate synthase component I: 107904146, 107954193, 107960051, 107960094; anthranilate synthase component II: 107886305, 107909961, 107918099, 107946310. Alternatively: Chorismate + L-Glutamine <=> Anthranilate + Pyruvate + L-Glutamate (R00986, EC 4.1.3.27). Catalysed by anthranilate synthase component I: 107904146, 107954193, 107960051, 107960094; anthranilate synthase component II: 107886305, 107909961, 107918099, 107946310.
Step 2: Anthranilate <=> N-(5-Phospho-D-ribosyl)anthranilate. N-(5-Phospho-D-ribosyl)anthranilate + Diphosphate <=> Anthranilate + 5-Phospho-alpha-D-ribose 1-diphosphate (R01073, EC 2.4.2.18). Catalysed by anthranilate phosphoribosyltransferase: 107939302, 107939804.
Step 3: N-(5-Phospho-D-ribosyl)anthranilate <=> 1-(2-Carboxyphenylamino)-1-deoxy-D-ribulose 5-phosphate (R03509, EC 5.3.1.24). Catalysed by phosphoribosylanthranilate isomerase: 107899556, 107931251, 121207888.
Step 4: 1-(2-Carboxyphenylamino)-1-deoxy-D-ribulose 5-phosphate <=> Indoleglycerol phosphate. 1-(2-Carboxyphenylamino)-1-deoxy-D-ribulose 5-phosphate <=> Indoleglycerol phosphate + CO2 + H2O (R03508, EC 4.1.1.48). Catalysed by indole-3-glycerol phosphate synthase: 107912467, 107922775, 107954750, 107955304.
Step 5: Indoleglycerol phosphate <=> L-Tryptophan. L-Serine + Indoleglycerol phosphate <=> L-Tryptophan + D-Glyceraldehyde 3-phosphate + H2O (R02722, EC 4.2.1.20). Catalysed by tryptophan synthase alpha chain: 107936474, 107940215; tryptophan synthase beta chain: 107919875, 107961973, 121202926, 121203179; tryptophan synthase beta chain: 107895427, 107912895.

Reaction sequence 21:
Step 1: Acetyl-CoA + Oxaloacetate <=> Citrate. Citrate + CoA <=> Acetyl-CoA + H2O + Oxaloacetate (R00351, EC 2.3.3.1). Catalysed by citrate synthase: 107905799, 107911708, 107913953, 107924402.
Step 2: Citrate <=> cis-Aconitate. Citrate <=> cis-Aconitate + H2O (R01325, EC 4.2.1.3). Catalysed by aconitate hydratase: 107887413, 107903915, 107909488, 107916478, 107932767, 107937864, 107943236, 107945794, 107946337, 107957204, 121211304.
Step 3: cis-Aconitate <=> Isocitrate. Isocitrate <=> cis-Aconitate + H2O (R01900, EC 4.2.1.3). Catalysed by aconitate hydratase: 107887413, 107903915, 107909488, 107916478, 107932767, 107937864, 107943236, 107945794, 107946337, 107957204, 121211304.
Step 4: Isocitrate <=> Glyoxylate. Isocitrate <=> Succinate + Glyoxylate (R00479, EC 4.1.3.1). Catalysed by isocitrate/methylisocitrate lyase: 107887472, 107893568, 107910095, 107920350.
Step 5: Acetyl-CoA + Glyoxylate <=> (S)-Malate. (S)-Malate + CoA <=> Acetyl-CoA + H2O + Glyoxylate (R00472, EC 2.3.3.9). Catalysed by malate synthase: 121219327, 121232056.

Name of this pathway: Biosynthesis of secondary metabolites - Gossypium hirsutum (upland cotton)
KEGG pathway ghi01110
